One subsystem of AGORA2 Escherichia coli M605, a genome-scale metabolic model of Escherichia coli M605, version 2.01: 1138 reactions (part 4 of 6).

- glycine betaine [periplasm] + H+ [periplasm] <=> glycine betaine [cytosol] + H+ [cytosol]. Glycine betaine transport via proton symport, reversible, periplasmatic, no gene assigned.
- Glycerol 3-phosphate [extracellular space] <=> Glycerol 3-phosphate [periplasm]. Glycerol 3-phosphate diffusion extracellular to periplasm, no gene assigned.
- ATP [cytosol] + Glycerol 3-phosphate [periplasm] + H2O [cytosol] => ADP [cytosol] + Glycerol 3-phosphate [cytosol] + H+ [cytosol] + phosphate [cytosol]. sn-Glycerol 3-phosphate transport via ABC system, periplasmatic (EC 3.6.3.20), no gene assigned.
- Glycerol 3-phosphate [periplasm] + H+ [periplasm] => Glycerol 3-phosphate [cytosol] + H+ [cytosol]. glycerol-3-phosphate transport in via proton symport irreversible, periplasmatic, no gene assigned.
- glycolate [extracellular space] <=> glycolate [periplasm]. glycolate diffusion extracellular to periplasm, no gene assigned.
- glycolate [periplasm] + H+ [periplasm] <=> glycolate [cytosol] + H+ [cytosol]. glycolate transport via proton symport, reversible, periplasmatic, no gene assigned.
- Gly-Cys [extracellular space] <=> Gly-Cys [periplasm]. Gly-Cys diffusion extracellular to periplasm, no gene assigned.
- ATP [cytosol] + Gly-Cys [periplasm] + H2O [cytosol] => ADP [cytosol] + Gly-Cys [cytosol] + H+ [cytosol] + phosphate [cytosol]. Gly-Cys ABC transporter, periplasmatic, no gene assigned.
- Glycerol [extracellular space] <=> Glycerol [periplasm]. Glycerol diffusion extracellular to periplasm, no gene assigned.
- Glycerol [cytosol] <=> Glycerol [periplasm]. Glycerol Transport via Channel, periplasmatic, no gene assigned.
- Glycyl-L-glutamine [extracellular space] <=> Glycyl-L-glutamine [periplasm]. Glycyl-L-glutamine diffusion extracellular to periplasm, no gene assigned.
- ATP [cytosol] + Glycyl-L-glutamine [periplasm] + H2O [cytosol] => ADP [cytosol] + Glycyl-L-glutamine [cytosol] + H+ [cytosol] + phosphate [cytosol]. Glycyl-L-glutamine transport via ABC system, periplasmatic, no gene assigned.
- Glycyl-L-glutamate [extracellular space] <=> Glycyl-L-glutamate [periplasm]. Glycyl-L-glutamate diffusion extracellular to periplasm, no gene assigned.
- ATP [cytosol] + Glycyl-L-glutamate [periplasm] + H2O [cytosol] => ADP [cytosol] + Glycyl-L-glutamate [cytosol] + H+ [cytosol] + phosphate [cytosol]. Glycyl-L-glutamate transport via ABC system, periplasmatic, no gene assigned.
- Glycylleucine [extracellular space] <=> Glycylleucine [periplasm]. Glycylleucine diffusion extracellular to periplasm, no gene assigned.
- Glycylleucine [periplasm] + H+ [periplasm] => Glycylleucine [cytosol] + H+ [cytosol]. Transport of Glycylleucine by the Apical Pept1 Amino Acid Transporters, periplasmatic, no gene assigned.
- Glycyl-L-methionine [extracellular space] <=> Glycyl-L-methionine [periplasm]. Glycyl-L-methionine diffusion extracellular to periplasm, no gene assigned.
- ATP [cytosol] + Glycyl-L-methionine [periplasm] + H2O [cytosol] => ADP [cytosol] + Glycyl-L-methionine [cytosol] + H+ [cytosol] + phosphate [cytosol]. Glycyl-L-methionine transport via ABC system, periplasmatic, no gene assigned.
- Glycylphenylalanine [extracellular space] <=> Glycylphenylalanine [periplasm]. Glycylphenylalanine diffusion extracellular to periplasm, no gene assigned.
- ATP [cytosol] + Glycylphenylalanine [periplasm] + H2O [cytosol] => ADP [cytosol] + Glycylphenylalanine [cytosol] + H+ [cytosol] + phosphate [cytosol]. Glycyl-L-phenylalanine transport via ABC system, periplasmatic, no gene assigned.
- Glycylproline [extracellular space] <=> Glycylproline [periplasm]. Glycylproline diffusion extracellular to periplasm, no gene assigned.
- ATP [cytosol] + Glycylproline [periplasm] + H2O [cytosol] => ADP [cytosol] + Glycylproline [cytosol] + H+ [cytosol] + phosphate [cytosol]. Glycyl-L-proline transport via ABC system, periplasmatic, no gene assigned.
- Glycyl-L-tyrosine [extracellular space] <=> Glycyl-L-tyrosine [periplasm]. Glycyl-L-tyrosine diffusion extracellular to periplasm, no gene assigned.
- ATP [cytosol] + Glycyl-L-tyrosine [periplasm] + H2O [cytosol] => ADP [cytosol] + Glycyl-L-tyrosine [cytosol] + H+ [cytosol] + phosphate [cytosol]. Glycyl-L-tyrosine transport via ABC system, periplasmatic, no gene assigned.
- Glycine [extracellular space] <=> Glycine [periplasm]. Glycine diffusion extracellular to periplasm, no gene assigned.
- Glycine [periplasm] + H+ [periplasm] <=> Glycine [cytosol] + H+ [cytosol]. Glycine Reversible Transport via Proton Symport, periplasmatic, no gene assigned.
- Gemfibrozil 1-O-Beta-Glucuronide [extracellular space] <=> Gemfibrozil 1-O-Beta-Glucuronide [periplasm]. Gemfibrozil 1-O-Beta-Glucuronide diffusion extracellular to periplasm, no gene assigned.
- Gemfibrozil 1-O-Beta-Glucuronide [periplasm] + H+ [periplasm] => Gemfibrozil 1-O-Beta-Glucuronide [cytosol] + H+ [cytosol]. Glucuronate transport in via proton symport Gemfibrozil 1-O-Beta-Glucuronide, periplasmatic, no gene assigned.
- M3 Glucuronide [extracellular space] <=> M3 Glucuronide [periplasm]. M3 Glucuronide diffusion extracellular to periplasm, no gene assigned.
- M3 Glucuronide [periplasm] + H+ [periplasm] => M3 Glucuronide [cytosol] + H+ [cytosol]. Glucuronate transport in via proton symport M3 Glucuronide, periplasmatic, no gene assigned.
- Gemfibrozil M3 (Benzoic Acid Metabolite) [cytosol] => Gemfibrozil M3 (Benzoic Acid Metabolite) [periplasm]. beta-glucuronidase reaction product export Gemfibrozil M3 (Benzoic Acid Metabolite), periplasmatic, no gene assigned.
- Gemfibrozil M3 (Benzoic Acid Metabolite) [extracellular space] <=> Gemfibrozil M3 (Benzoic Acid Metabolite) [periplasm]. Gemfibrozil M3 (Benzoic Acid Metabolite) diffusion extracellular to periplasm, no gene assigned.
- M2 Glucuronide [extracellular space] <=> M2 Glucuronide [periplasm]. M2 Glucuronide diffusion extracellular to periplasm, no gene assigned.
- M2 Glucuronide [periplasm] + H+ [periplasm] => M2 Glucuronide [cytosol] + H+ [cytosol]. Glucuronate transport in via proton symport M2 Glucuronide, periplasmatic, no gene assigned.
- Gemfibrozil M2 (Benzyl Alcohol Metabolite) [cytosol] => Gemfibrozil M2 (Benzyl Alcohol Metabolite) [periplasm]. beta-glucuronidase reaction product export Gemfibrozil M2 (Benzyl Alcohol Metabolite), periplasmatic, no gene assigned.
- Gemfibrozil M2 (Benzyl Alcohol Metabolite) [extracellular space] <=> Gemfibrozil M2 (Benzyl Alcohol Metabolite) [periplasm]. Gemfibrozil M2 (Benzyl Alcohol Metabolite) diffusion extracellular to periplasm, no gene assigned.
- M1 Glucuronide [extracellular space] <=> M1 Glucuronide [periplasm]. M1 Glucuronide diffusion extracellular to periplasm, no gene assigned.
- M1 Glucuronide [periplasm] + H+ [periplasm] => M1 Glucuronide [cytosol] + H+ [cytosol]. Glucuronate transport in via proton symport M1 Glucuronide, periplasmatic, no gene assigned.
- Gemfibrozil M1 (4-Ring Hydroxylated Metabolite) [cytosol] => Gemfibrozil M1 (4-Ring Hydroxylated Metabolite) [periplasm]. beta-glucuronidase reaction product export Gemfibrozil M1 (4-Ring Hydroxylated Metabolite), periplasmatic, no gene assigned.
- Gemfibrozil M1 (4-Ring Hydroxylated Metabolite) [extracellular space] <=> Gemfibrozil M1 (4-Ring Hydroxylated Metabolite) [periplasm]. Gemfibrozil M1 (4-Ring Hydroxylated Metabolite) diffusion extracellular to periplasm, no gene assigned.
- Gemfibrozil [cytosol] => Gemfibrozil [periplasm]. beta-glucuronidase reaction product export Gemfibrozil, periplasmatic, no gene assigned.
- Gemfibrozil [extracellular space] <=> Gemfibrozil [periplasm]. Gemfibrozil diffusion extracellular to periplasm, no gene assigned.
- Guanosine [extracellular space] <=> Guanosine [periplasm]. Guanosine diffusion extracellular to periplasm, no gene assigned.
- Guanosine [periplasm] + H+ [periplasm] <=> Guanosine [cytosol] + H+ [cytosol]. Guanosine Transport in via Proton Symport Reversible, periplasmatic, no gene assigned.
- glucuronide-thiomethyl-acetaminophen conjugate [extracellular space] <=> glucuronide-thiomethyl-acetaminophen conjugate [periplasm]. glucuronide-thiomethyl-acetaminophen conjugate diffusion extracellular to periplasm, no gene assigned.
- glucuronide-thiomethyl-acetaminophen conjugate [periplasm] + H+ [periplasm] => glucuronide-thiomethyl-acetaminophen conjugate [cytosol] + H+ [cytosol]. Glucuronate transport in via proton symport glucuronide-thiomethyl-acetaminophen conjugate, periplasmatic, no gene assigned.
- H2O [extracellular space] <=> H2O [periplasm]. Water diffusion extracellular to periplasm, no gene assigned.
- H2O [periplasm] <=> H2O [cytosol]. H2O Transport via Diffusion, periplasmatic, no gene assigned.
- Hydrogen [cytosol] <=> Hydrogen [periplasm]. hydrogen transport, periplasmatic, no gene assigned.
- Hydrogen [extracellular space] <=> Hydrogen [periplasm]. Hydrogen diffusion extracellular to periplasm, no gene assigned.
- Hexadecanoate (n-C16:0) [extracellular space] <=> Hexadecanoate (n-C16:0) [periplasm]. Hexadecanoate (n-C16:0) diffusion extracellular to periplasm, no gene assigned.
- H+ [periplasm] + Hexadecanoate (n-C16:0) [periplasm] => H+ [cytosol] + Hexadecanoate (n-C16:0) [cytosol]. Hexadecanoate transport via proton symport, periplasmatic, no gene assigned.
- hexanesulfonate [extracellular space] <=> hexanesulfonate [periplasm]. hexanesulfonate diffusion extracellular to periplasm, no gene assigned.
- ATP [cytosol] + H2O [cytosol] + hexanesulfonate [periplasm] => ADP [cytosol] + H+ [cytosol] + hexanesulfonate [cytosol] + phosphate [cytosol]. hexanesulfonate transport via ABC system, periplasmatic, no gene assigned.
- ATP [cytosol] + H2O [cytosol] + Hg2+ [cytosol] => ADP [cytosol] + H+ [cytosol] + Hg2+ [periplasm] + phosphate [cytosol]. Mercury (Hg+2) ABC transporter, periplasmatic, no gene assigned.
- Hg2+ [extracellular space] <=> Hg2+ [periplasm]. Hg2+ diffusion extracellular to periplasm, no gene assigned.
- L-histidine [extracellular space] <=> L-histidine [periplasm]. L-histidine diffusion extracellular to periplasm, no gene assigned.
- L-histidine [cytosol] <=> L-histidine [periplasm]. Transport of L-Histidine by Y+ Transporter, periplasmatic, no gene assigned.
- ATP [cytosol] + H2O [cytosol] + L-histidine [periplasm] => ADP [cytosol] + H+ [cytosol] + L-histidine [cytosol] + phosphate [cytosol]. L-histidine transport via ABC system, periplasmatic (EC 3.6.3.21), no gene assigned.
- H+ [periplasm] + L-histidine [periplasm] => H+ [cytosol] + L-histidine [cytosol]. L histidine transport in via proton symport, periplasmatic, no gene assigned.
- Hesperetin 3,7-Diglucuronide [extracellular space] <=> Hesperetin 3,7-Diglucuronide [periplasm]. Hesperetin 3,7-Diglucuronide diffusion extracellular to periplasm, no gene assigned.
- H+ [periplasm] + Hesperetin 3,7-Diglucuronide [periplasm] => H+ [cytosol] + Hesperetin 3,7-Diglucuronide [cytosol]. Glucuronate transport in via proton symport Hesperetin 3 7-Diglucuronide, periplasmatic, no gene assigned.
- Hesperetin 3-O-Glucuronide 7-Sulfate [extracellular space] <=> Hesperetin 3-O-Glucuronide 7-Sulfate [periplasm]. Hesperetin 3-O-Glucuronide 7-Sulfate diffusion extracellular to periplasm, no gene assigned.
- H+ [periplasm] + Hesperetin 3-O-Glucuronide 7-Sulfate [periplasm] => H+ [cytosol] + Hesperetin 3-O-Glucuronide 7-Sulfate [cytosol]. Glucuronate transport in via proton symport Hesperetin 3-O-Glucuronide 7-Sulfate, periplasmatic, no gene assigned.
- Hesperetin 3-O-Glucuronide (Aglycone Of Hesperidin) [extracellular space] <=> Hesperetin 3-O-Glucuronide (Aglycone Of Hesperidin) [periplasm]. Hesperetin 3-O-Glucuronide (Aglycone Of Hesperidin) diffusion extracellular to periplasm, no gene assigned.
- H+ [periplasm] + Hesperetin 3-O-Glucuronide (Aglycone Of Hesperidin) [periplasm] => H+ [cytosol] + Hesperetin 3-O-Glucuronide (Aglycone Of Hesperidin) [cytosol]. Glucuronate transport in via proton symport Hesperetin 3-O-Glucuronide (Aglycone Of Hesperidin), periplasmatic, no gene assigned.
- Hesperetin 3-O-Glucuronide (Aglycone Of Hesperidin) [cytosol] => Hesperetin 3-O-Glucuronide (Aglycone Of Hesperidin) [periplasm]. beta-glucuronidase reaction product export Hesperetin 3-O-Glucuronide (Aglycone Of Hesperidin), periplasmatic, no gene assigned.
- Hesperetin 3-O-Sulfate [cytosol] => Hesperetin 3-O-Sulfate [periplasm]. beta-glucuronidase reaction product export Hesperetin 3-O-Sulfate, periplasmatic, no gene assigned.
- Hesperetin 3-O-Sulfate [extracellular space] <=> Hesperetin 3-O-Sulfate [periplasm]. Hesperetin 3-O-Sulfate diffusion extracellular to periplasm, no gene assigned.
- Hesperetin 7-O-Glucuronide 3-Sulfate [extracellular space] <=> Hesperetin 7-O-Glucuronide 3-Sulfate [periplasm]. Hesperetin 7-O-Glucuronide 3-Sulfate diffusion extracellular to periplasm, no gene assigned.
- H+ [periplasm] + Hesperetin 7-O-Glucuronide 3-Sulfate [periplasm] => H+ [cytosol] + Hesperetin 7-O-Glucuronide 3-Sulfate [cytosol]. Glucuronate transport in via proton symport Hesperetin 7-O-Glucuronide 3-Sulfate, periplasmatic, no gene assigned.
- Hesperetin 7-O-Glucuronide (Aglycone Of Hesperidin) [extracellular space] <=> Hesperetin 7-O-Glucuronide (Aglycone Of Hesperidin) [periplasm]. Hesperetin 7-O-Glucuronide (Aglycone Of Hesperidin) diffusion extracellular to periplasm, no gene assigned.
- H+ [periplasm] + Hesperetin 7-O-Glucuronide (Aglycone Of Hesperidin) [periplasm] => H+ [cytosol] + Hesperetin 7-O-Glucuronide (Aglycone Of Hesperidin) [cytosol]. Glucuronate transport in via proton symport Hesperetin 7-O-Glucuronide (Aglycone Of Hesperidin), periplasmatic, no gene assigned.
- Hesperetin 7-O-Glucuronide (Aglycone Of Hesperidin) [cytosol] => Hesperetin 7-O-Glucuronide (Aglycone Of Hesperidin) [periplasm]. beta-glucuronidase reaction product export Hesperetin 7-O-Glucuronide (Aglycone Of Hesperidin), periplasmatic, no gene assigned.
- Hesperetin 7-O-Sulfate [cytosol] => Hesperetin 7-O-Sulfate [periplasm]. beta-glucuronidase reaction product export Hesperetin 7-O-Sulfate, periplasmatic, no gene assigned.
- Hesperetin 7-O-Sulfate [extracellular space] <=> Hesperetin 7-O-Sulfate [periplasm]. Hesperetin 7-O-Sulfate diffusion extracellular to periplasm, no gene assigned.
- Hesperetin [cytosol] => Hesperetin [periplasm]. beta-glucuronidase reaction product export Hesperetin, periplasmatic, no gene assigned.
- Hesperetin [extracellular space] <=> Hesperetin [periplasm]. Hesperetin diffusion extracellular to periplasm, no gene assigned.
- Hypoxanthine [extracellular space] <=> Hypoxanthine [periplasm]. Hypoxanthine diffusion extracellular to periplasm, no gene assigned.
- Hypoxanthine [periplasm] => Hypoxanthine [cytosol]. Hypoxanthine transport irreversible, periplasmatic, no gene assigned.
- H+ [extracellular space] <=> H+ [periplasm]. proton diffusion extracellular to periplasm, no gene assigned.
- ibuprofen acyl glucuronide [extracellular space] <=> ibuprofen acyl glucuronide [periplasm]. ibuprofen acyl glucuronide diffusion extracellular to periplasm, no gene assigned.
- H+ [periplasm] + ibuprofen acyl glucuronide [periplasm] => H+ [cytosol] + ibuprofen acyl glucuronide [cytosol]. Glucuronate transport in via proton symport ibuprofen acyl glucuronide, periplasmatic, no gene assigned.
- ibuprofen-S [cytosol] => ibuprofen-S [periplasm]. beta-glucuronidase reaction product export ibuprofen-S, periplasmatic, no gene assigned.
- ibuprofen-S [extracellular space] <=> ibuprofen-S [periplasm]. ibuprofen-S diffusion extracellular to periplasm, no gene assigned.
- L-Idonate [extracellular space] <=> L-Idonate [periplasm]. L-Idonate diffusion extracellular to periplasm, no gene assigned.
- H+ [periplasm] + L-Idonate [periplasm] <=> H+ [cytosol] + L-Idonate [cytosol]. L-idonate transport via proton symport, reversible, periplasmatic (EC 3.6.3), no gene assigned.
- L-isoleucine [extracellular space] <=> L-isoleucine [periplasm]. L-isoleucine diffusion extracellular to periplasm, no gene assigned.
- ATP [cytosol] + H2O [cytosol] + L-isoleucine [periplasm] => ADP [cytosol] + H+ [cytosol] + L-isoleucine [cytosol] + phosphate [cytosol]. L-isoleucine transport via ABC system, periplasmatic, no gene assigned.
- H+ [periplasm] + L-isoleucine [periplasm] <=> H+ [cytosol] + L-isoleucine [cytosol]. L-isoleucine reversible transport via proton symport, periplasmatic, no gene assigned.
- Indomethacin Glucuronide [extracellular space] <=> Indomethacin Glucuronide [periplasm]. Indomethacin Glucuronide diffusion extracellular to periplasm, no gene assigned.
- H+ [periplasm] + Indomethacin Glucuronide [periplasm] => H+ [cytosol] + Indomethacin Glucuronide [cytosol]. Glucuronate transport in via proton symport Indomethacin Glucuronide, periplasmatic, no gene assigned.
- Indomethacin [cytosol] => Indomethacin [periplasm]. beta-glucuronidase reaction product export Indomethacin, periplasmatic, no gene assigned.
- Indomethacin [extracellular space] <=> Indomethacin [periplasm]. Indomethacin diffusion extracellular to periplasm, no gene assigned.
- indole-3-acetate [extracellular space] <=> indole-3-acetate [periplasm]. indole-3-acetate diffusion extracellular to periplasm, no gene assigned.
- H+ [periplasm] + indole-3-acetate [periplasm] <=> H+ [cytosol] + indole-3-acetate [cytosol]. Indole-3-acetate transport in via proton symport reversible, periplasmatic, no gene assigned.
- Indole [extracellular space] <=> Indole [periplasm]. Indole diffusion extracellular to periplasm, no gene assigned.
- H+ [periplasm] + Indole [periplasm] <=> H+ [cytosol] + Indole [cytosol]. Indole transport via proton symport, reversible, periplasmatic, no gene assigned.
- Inosine [extracellular space] <=> Inosine [periplasm]. Inosine diffusion extracellular to periplasm, no gene assigned.
- H+ [periplasm] + Inosine [periplasm] <=> H+ [cytosol] + Inosine [cytosol]. Inosine Transport in via Proton Symport, Reversible, periplasmatic, no gene assigned.
- Indanyl Glucuronide M1 [extracellular space] <=> Indanyl Glucuronide M1 [periplasm]. Indanyl Glucuronide M1 diffusion extracellular to periplasm, no gene assigned.
- H+ [periplasm] + Indanyl Glucuronide M1 [periplasm] => H+ [cytosol] + Indanyl Glucuronide M1 [cytosol]. Glucuronate transport in via proton symport Indanyl Glucuronide M1, periplasmatic, no gene assigned.
- Indinavir [cytosol] => Indinavir [periplasm]. beta-glucuronidase reaction product export Indinavir, periplasmatic, no gene assigned.
- Indinavir [extracellular space] <=> Indinavir [periplasm]. Indinavir diffusion extracellular to periplasm, no gene assigned.
- Isethionic acid [extracellular space] <=> Isethionic acid [periplasm]. Isethionic acid diffusion extracellular to periplasm, no gene assigned.
- ATP [cytosol] + H2O [cytosol] + Isethionic acid [periplasm] => ADP [cytosol] + H+ [cytosol] + Isethionic acid [cytosol] + phosphate [cytosol]. isethionate transport via ABC system, periplasmatic, no gene assigned.
- Isoniazid [extracellular space] <=> Isoniazid [periplasm]. Isoniazid diffusion extracellular to periplasm, no gene assigned.
- Isoniazid [periplasm] <=> Isoniazid [cytosol]. Isoniazid permease, periplasmatic, no gene assigned.
- Isosorbide 5-Mononitrate 2-Beta-D-Glucuronide [extracellular space] <=> Isosorbide 5-Mononitrate 2-Beta-D-Glucuronide [periplasm]. Isosorbide 5-Mononitrate 2-Beta-D-Glucuronide diffusion extracellular to periplasm, no gene assigned.
- H+ [periplasm] + Isosorbide 5-Mononitrate 2-Beta-D-Glucuronide [periplasm] => H+ [cytosol] + Isosorbide 5-Mononitrate 2-Beta-D-Glucuronide [cytosol]. Glucuronate transport in via proton symport Isosorbide 5-Mononitrate 2-Beta-D-Glucuronide, periplasmatic, no gene assigned.
- Isosorbide 5-Mononitrate [cytosol] => Isosorbide 5-Mononitrate [periplasm]. beta-glucuronidase reaction product export Isosorbide 5-Mononitrate, periplasmatic, no gene assigned.
- Isosorbide 5-Mononitrate [extracellular space] <=> Isosorbide 5-Mononitrate [periplasm]. Isosorbide 5-Mononitrate  diffusion extracellular to periplasm, no gene assigned.
- Ketoprofen Glucuronide [extracellular space] <=> Ketoprofen Glucuronide [periplasm]. Ketoprofen Glucuronide diffusion extracellular to periplasm, no gene assigned.
- H+ [periplasm] + Ketoprofen Glucuronide [periplasm] => H+ [cytosol] + Ketoprofen Glucuronide [cytosol]. Glucuronate transport in via proton symport Ketoprofen Glucuronide, periplasmatic, no gene assigned.
- Ketoprofen (2-(3-Benzoylphenyl)Propionic Acid) [cytosol] => Ketoprofen (2-(3-Benzoylphenyl)Propionic Acid) [periplasm]. beta-glucuronidase reaction product export Ketoprofen (2-(3-Benzoylphenyl)Propionic Acid), periplasmatic, no gene assigned.
- Ketoprofen (2-(3-Benzoylphenyl)Propionic Acid) [extracellular space] <=> Ketoprofen (2-(3-Benzoylphenyl)Propionic Acid) [periplasm]. Ketoprofen (2-(3-Benzoylphenyl)Propionic Acid) diffusion extracellular to periplasm, no gene assigned.
- potassium [extracellular space] <=> potassium [periplasm]. potassium diffusion extracellular to periplasm, no gene assigned.
- potassium [periplasm] <=> potassium [cytosol]. potassium transport via uniport reversible (facilitated diffusion), periplasmatic, no gene assigned.
- H+ [periplasm] + potassium [cytosol] => H+ [cytosol] + potassium [periplasm]. potassium proton antiporter irreversible, periplasmatic, no gene assigned.
- Lactulose [extracellular space] <=> Lactulose [periplasm]. Lactulose diffusion extracellular to periplasm, no gene assigned.
- H+ [periplasm] + Lactulose [periplasm] <=> H+ [cytosol] + Lactulose [cytosol]. Lactulose transport via proton symport, periplasmatic, no gene assigned.
- D-lactate [extracellular space] <=> D-lactate [periplasm]. D-lactate diffusion extracellular to periplasm, no gene assigned.
- H+ [periplasm] + D-lactate [periplasm] <=> H+ [cytosol] + D-lactate [cytosol]. D-Lactate Transport via Proton Symport, periplasmatic, no gene assigned.
- L-lactate [extracellular space] <=> L-lactate [periplasm]. L-lactate diffusion extracellular to periplasm, no gene assigned.
- H+ [periplasm] + L-lactate [periplasm] <=> H+ [cytosol] + L-lactate [cytosol]. L-Lactate Reversible Transport via Proton Symport, periplasmatic, no gene assigned.
- Lactose [extracellular space] <=> Lactose [periplasm]. Lactose diffusion extracellular to periplasm, no gene assigned.
- ATP [cytosol] + H2O [cytosol] + Lactose [periplasm] => ADP [cytosol] + H+ [cytosol] + Lactose [cytosol] + phosphate [cytosol]. lactose transport via ABC system (import), periplasmatic, no gene assigned.
- H+ [periplasm] + Lactose [periplasm] <=> H+ [cytosol] + Lactose [cytosol]. Lactose transport via proton symport, periplasmatic, no gene assigned.
- L-cysteate(1-) [extracellular space] <=> L-cysteate(1-) [periplasm]. L-cysteate(1-) diffusion extracellular to periplasm, no gene assigned.
- L-cysteate(1-) [periplasm] + ATP [cytosol] + H2O [cytosol] => L-cysteate(1-) [cytosol] + ADP [cytosol] + H+ [cytosol] + phosphate [cytosol]. L-cysteate transport via ABC system, periplasmatic, no gene assigned.
- L-leucine [extracellular space] <=> L-leucine [periplasm]. L-leucine diffusion extracellular to periplasm, no gene assigned.
- ATP [cytosol] + H2O [cytosol] + L-leucine [periplasm] => ADP [cytosol] + H+ [cytosol] + L-leucine [cytosol] + phosphate [cytosol]. L-leucine transport via ABC system, periplasmatic, no gene assigned.
- H+ [periplasm] + L-leucine [periplasm] <=> H+ [cytosol] + L-leucine [cytosol]. L-leucine reversible transport via proton symport, periplasmatic, no gene assigned.
- Losartan-E3174/ losartan-M6 [cytosol] => Losartan-E3174/ losartan-M6 [periplasm]. beta-glucuronidase reaction product export Losartan-E3174/ losartan-M6, periplasmatic, no gene assigned.
- Losartan-E3174/ losartan-M6 [extracellular space] <=> Losartan-E3174/ losartan-M6 [periplasm]. Losartan-E3174/ losartan-M6 diffusion extracellular to periplasm, no gene assigned.
- Losartan-N1-glucuronide [extracellular space] <=> Losartan-N1-glucuronide [periplasm]. Losartan-N1-glucuronide diffusion extracellular to periplasm, no gene assigned.
- H+ [periplasm] + Losartan-N1-glucuronide [periplasm] => H+ [cytosol] + Losartan-N1-glucuronide [cytosol]. Glucuronate transport in via proton symport Losartan-N1-glucuronide, periplasmatic, no gene assigned.
- Losartan-M4 (glucuronide derivative) [extracellular space] <=> Losartan-M4 (glucuronide derivative) [periplasm]. Losartan-M4 (glucuronide derivative) diffusion extracellular to periplasm, no gene assigned.
- H+ [periplasm] + Losartan-M4 (glucuronide derivative) [periplasm] => H+ [cytosol] + Losartan-M4 (glucuronide derivative) [cytosol]. Glucuronate transport in via proton symport Losartan-M4 (glucuronide derivative), periplasmatic, no gene assigned.
- Losartan-N2-glucuronide / Losartan-M7 [extracellular space] <=> Losartan-N2-glucuronide / Losartan-M7 [periplasm]. Losartan-N2-glucuronide / Losartan-M7 diffusion extracellular to periplasm, no gene assigned.
- H+ [periplasm] + Losartan-N2-glucuronide / Losartan-M7 [periplasm] => H+ [cytosol] + Losartan-N2-glucuronide / Losartan-M7 [cytosol]. Glucuronate transport in via proton symport Losartan-N2-glucuronide / Losartan-M7, periplasmatic, no gene assigned.
- Losartan [cytosol] => Losartan [periplasm]. beta-glucuronidase reaction product export Losartan, periplasmatic, no gene assigned.
- Losartan [extracellular space] <=> Losartan [periplasm]. Losartan diffusion extracellular to periplasm, no gene assigned.
- Glycodeoxycholic Acid [extracellular space] <=> Glycodeoxycholic Acid [periplasm]. Glycodeoxycholic Acid diffusion extracellular to periplasm, no gene assigned.
- Maltohexaose [extracellular space] <=> Maltohexaose [periplasm]. Maltohexaose diffusion extracellular to periplasm, no gene assigned.
- ATP [cytosol] + H2O [cytosol] + Maltohexaose [periplasm] => ADP [cytosol] + H+ [cytosol] + Maltohexaose [cytosol] + phosphate [cytosol]. maltohexaose transport via ABC system, periplasmatic, no gene assigned.
- maltotriose [extracellular space] <=> maltotriose [periplasm]. maltotriose diffusion extracellular to periplasm, no gene assigned.
- ATP [cytosol] + H2O [cytosol] + maltotriose [periplasm] => ADP [cytosol] + H+ [cytosol] + maltotriose [cytosol] + phosphate [cytosol]. Maltotriose transport via ABC system, periplasmatic (EC 3.6.3), no gene assigned.
- Maltose [extracellular space] <=> Maltose [periplasm]. Maltose diffusion extracellular to periplasm, no gene assigned.
- ATP [cytosol] + H2O [cytosol] + Maltose [periplasm] => ADP [cytosol] + H+ [cytosol] + Maltose [cytosol] + phosphate [cytosol]. maltose transport via ABC system, periplasmatic (EC 3.6.3.19), no gene assigned.
- Maltose [periplasm] + Phosphoenolpyruvate [cytosol] => Maltose 6-phosphate [cytosol] + Pyruvate [cytosol]. maltose transport via PEP:Pyr PTS, periplasmatic, no gene assigned.
- L-malate [extracellular space] <=> L-malate [periplasm]. (S)-malate(2-) diffusion extracellular to periplasm, no gene assigned.
- L-malate [periplasm] + Sodium [periplasm] <=> L-malate [cytosol] + Sodium [cytosol]. na1[c]/malate symporter, periplasmatic, no gene assigned.
- H+ [periplasm] + L-malate [periplasm] <=> H+ [cytosol] + L-malate [cytosol]. L-malate reversible transport via proton symport, periplasmatic, no gene assigned.
- 2 H+ [periplasm] + L-malate [periplasm] => 2 H+ [cytosol] + L-malate [cytosol]. Malate transport via proton symport (2 H), periplasmatic, no gene assigned.
- D-Mannose 6-phosphate [extracellular space] <=> D-Mannose 6-phosphate [periplasm]. D-Mannose 6-phosphate diffusion extracellular to periplasm, no gene assigned.
- D-Mannose 6-phosphate [periplasm] + 2 phosphate [cytosol] => D-Mannose 6-phosphate [cytosol] + 2 phosphate [periplasm]. Mannose-6-phosphate transport via phosphate antiport, periplasmatic, no gene assigned.
- mannotriose (beta-1,4) [extracellular space] <=> mannotriose (beta-1,4) [periplasm]. mannotriose (beta-1,4) diffusion extracellular to periplasm, no gene assigned.
- ATP [cytosol] + H2O [cytosol] + mannotriose (beta-1,4) [periplasm] => ADP [cytosol] + H+ [cytosol] + mannotriose (beta-1,4) [cytosol] + phosphate [cytosol]. mannotriose transport via ABC transporter, periplasmatic, no gene assigned.
- D-Mannose [extracellular space] <=> D-Mannose [periplasm]. D-Mannose diffusion extracellular to periplasm, no gene assigned.
- ATP [cytosol] + H2O [cytosol] + D-Mannose [periplasm] => ADP [cytosol] + H+ [cytosol] + D-Mannose [cytosol] + phosphate [cytosol]. mannose transport via ABC transporter, periplasmatic, no gene assigned.
- D-Mannose [periplasm] + Phosphoenolpyruvate [cytosol] => D-Mannose 6-phosphate [cytosol] + Pyruvate [cytosol]. D-mannose transport via PEP:Pyr PTS, periplasmatic, no gene assigned.
- Midazolam-Glucuronide [extracellular space] <=> Midazolam-Glucuronide [periplasm]. Midazolam-Glucuronide diffusion extracellular to periplasm, no gene assigned.
- H+ [periplasm] + Midazolam-Glucuronide [periplasm] => H+ [cytosol] + Midazolam-Glucuronide [cytosol]. Glucuronate transport in via proton symport Midazolam-glucuronide, periplasmatic, no gene assigned.
- Midazolam Glucuronide [extracellular space] <=> Midazolam Glucuronide [periplasm]. Midazolam Glucuronide diffusion extracellular to periplasm, no gene assigned.
- H+ [periplasm] + Midazolam Glucuronide [periplasm] => H+ [cytosol] + Midazolam Glucuronide [cytosol]. Glucuronate transport in via proton symport Midazolam Glucuronide, periplasmatic, no gene assigned.
- Midazolam [cytosol] => Midazolam [periplasm]. beta-glucuronidase reaction product export Midazolam, periplasmatic, no gene assigned.
- Midazolam [extracellular space] <=> Midazolam [periplasm]. Midazolam diffusion extracellular to periplasm, no gene assigned.
- methanol [extracellular space] <=> methanol [periplasm]. methanol diffusion extracellular to periplasm, no gene assigned.
- methanol [periplasm] <=> methanol [cytosol]. Methanol Diffusion, periplasmatic, no gene assigned.
- L-methionyl-L-alanine [extracellular space] <=> L-methionyl-L-alanine [periplasm]. L-methionyl-L-alanine diffusion extracellular to periplasm, no gene assigned.
- ATP [cytosol] + H2O [cytosol] + L-methionyl-L-alanine [periplasm] => ADP [cytosol] + H+ [cytosol] + L-methionyl-L-alanine [cytosol] + phosphate [cytosol]. L-methionyl-L-alanine transport via ABC system, periplasmatic, no gene assigned.
- L-methionine-R-sulfoxide [extracellular space] <=> L-methionine-R-sulfoxide [periplasm]. L-methionine-R-sulfoxide diffusion extracellular to periplasm, no gene assigned.
- ATP [cytosol] + H2O [cytosol] + L-methionine-R-sulfoxide [periplasm] => ADP [cytosol] + H+ [cytosol] + L-methionine-R-sulfoxide [cytosol] + phosphate [cytosol]. L-methionine R-oxide transport via ABC system, periplasmatic, no gene assigned.
- L-Methionine Sulfoxide [extracellular space] <=> L-Methionine Sulfoxide [periplasm]. L-Methionine Sulfoxide diffusion extracellular to periplasm, no gene assigned.
- ATP [cytosol] + H2O [cytosol] + L-Methionine Sulfoxide [periplasm] => ADP [cytosol] + H+ [cytosol] + L-Methionine Sulfoxide [cytosol] + phosphate [cytosol]. L-methionine S-oxide transport via ABC system, periplasmatic, no gene assigned.
- D-Methionine [extracellular space] <=> D-Methionine [periplasm]. D-Methionine diffusion extracellular to periplasm, no gene assigned.
- ATP [cytosol] + H2O [cytosol] + D-Methionine [periplasm] => ADP [cytosol] + H+ [cytosol] + D-Methionine [cytosol] + phosphate [cytosol]. D-methionine transport via ABC system, periplasmatic, no gene assigned.
- L-methionine [extracellular space] <=> L-methionine [periplasm]. L-methionine diffusion extracellular to periplasm, no gene assigned.
- ATP [cytosol] + H2O [cytosol] + L-methionine [periplasm] => ADP [cytosol] + H+ [cytosol] + L-methionine [cytosol] + phosphate [cytosol]. L-methionine transport via ABC system, periplasmatic, no gene assigned.
- magnesium [extracellular space] <=> magnesium [periplasm]. magnesium diffusion extracellular to periplasm, no gene assigned.
- ATP [cytosol] + H2O [cytosol] + magnesium [periplasm] => ADP [cytosol] + H+ [cytosol] + magnesium [cytosol] + phosphate [cytosol]. magnesium transport via ABC system, periplasmatic, no gene assigned.
- magnesium [cytosol] <=> magnesium [periplasm]. magnesium transport in/out via permease (no H+), periplasmatic, no gene assigned.
- Misonidazole Glucuronide [extracellular space] <=> Misonidazole Glucuronide [periplasm]. Misonidazole Glucuronide diffusion extracellular to periplasm, no gene assigned.
- H+ [periplasm] + Misonidazole Glucuronide [periplasm] => H+ [cytosol] + Misonidazole Glucuronide [cytosol]. Glucuronate transport in via proton symport Misonidazole Glucuronide, periplasmatic, no gene assigned.
- Misonidazole [cytosol] => Misonidazole [periplasm]. beta-glucuronidase reaction product export Misonidazole, periplasmatic, no gene assigned.
- Misonidazole [extracellular space] <=> Misonidazole [periplasm]. Misonidazole diffusion extracellular to periplasm, no gene assigned.
- Menaquinone 8 [cytosol] <=> Menaquinone 8 [periplasm]. Menaquinone Secretion/ Uptake (Menaquinone 8), periplasmatic, no gene assigned.
- Menaquinone 8 [extracellular space] <=> Menaquinone 8 [periplasm]. Menaquinone 8 diffusion extracellular to periplasm, no gene assigned.
- Mn2+ [extracellular space] <=> Mn2+ [periplasm]. Mn2+ diffusion extracellular to periplasm, no gene assigned.
- ATP [cytosol] + H2O [cytosol] + Mn2+ [periplasm] => ADP [cytosol] + H+ [cytosol] + Mn2+ [cytosol] + phosphate [cytosol]. manganese transport via ABC system, periplasmatic, no gene assigned.
- H+ [periplasm] + Mn2+ [periplasm] => H+ [cytosol] + Mn2+ [cytosol]. manganese transport in via proton symport, periplasmatic, no gene assigned.
- D-Mannitol [extracellular space] <=> D-Mannitol [periplasm]. D-Mannitol diffusion extracellular to periplasm, no gene assigned.

Subsystem: Transport, periplasmatic